One subsystem of AGORA2 Pseudomonas aeruginosa B136 33, a genome-scale metabolic model of Pseudomonas aeruginosa B136 33, version 2.01: 64 reactions and 68 genes.
Reactions are grouped by the subsystem they have in other AGORA2 strains.

- 2 Atrazine + O2 ⇌ 2 Acetone + 2 Deisopropylatrazine in the cytoplasm. Atrazine: acetone transferase, encoded by WP_003090058.1.
- 2 Deethylatrazine + O2 ⇌ 2 Acetone + 2 Deisopropyldeethylatrazine in the cytoplasm. Deethylatrazine monooxygenase, encoded by WP_003090058.1.
- 2 Deisopropylatrazine + O2 ⇌ 2 Acetaldehyde + 2 Deisopropyldeethylatrazine in the cytoplasm. Deisopropylatrazine monooxygenase, encoded by WP_003090058.1.
- 2 Atrazine + O2 ⇌ 2 Acetaldehyde + 2 Deethylatrazine in the cytoplasm. Atrazine: Deethylatrazine methyltransferase, encoded by WP_003090058.1.
- Aldophosphamide + proton + Nicotinamide adenine dinucleotide - reduced ⇌ Alcophosphamide + Nicotinamide adenine dinucleotide in the cytoplasm. alcophosphamide:NAD+ oxidoreductase, encoded by G655_RS19540 or G655_RS13720 or G655_RS27415 or G655_RS14035 or WP_009314468.1 or G655_RS28650 or G655_RS15200 or WP_015502922.1.
- 1,4-Benzenedicarboxylic acid + proton + Nicotinamide adenine dinucleotide - reduced + O2 → (3S,4R)-3,4-Dihydroxycyclohexa-1,5-diene-1,4-dicarboxylate + Nicotinamide adenine dinucleotide in the cytoplasm. benzene-1,4-dicarboxylate, NADH:oxygen oxidoreductase, encoded by WP_015502790.1.
- N(alpha)-Benzyloxycarbonyl-L-leucine + Water + proton ⇌ Hydroxymethylbenzene|Phenylcarbinol|Phenylmethanol|Benzenemethanol|alpha-Hydroxytoluene|Benzyl alcohol + Carbon dioxide + L-leucine in the cytoplasm. N(alpha)-Benzyloxycarbonyl-L-leucine urethanehydrolase, encoded by G655_RS26915 or WP_003117997.1.
- Hydroxymethylbenzene|Phenylcarbinol|Phenylmethanol|Benzenemethanol|alpha-Hydroxytoluene|Benzyl alcohol + Oxidized ferredoxin + Water ⇌ Reduced ferredoxin + O2 + Toluene in the cytoplasm. toluene, ferredoxin:oxygen oxidoreductase, encoded by WP_003090058.1.
- Water + Nicotinamide adenine dinucleotide + o-Formylbenzoic acid ⇌ 2 proton + Nicotinamide adenine dinucleotide - reduced + Phthalate in the cytoplasm. 2-carboxybenzaldehyde dehydrogenase, encoded by G655_RS08270 or WP_003111187.1 or WP_015502641.1 or G655_RS09250.
- 2-Hydroxy-6-oxo-6-(2-carboxyphenyl)-hexa-2,4-dienoate + Water ⇌ proton + 2-Oxopent-4-enoate + Phthalate in the cytoplasm. 2-Hydroxy-6-oxo-6-(2-carboxyphenyl)-hexa-2,4-dienoate hydrolase, encoded by G655_RS10350.
- 2-Hydroxy-6-oxo-(2-aminophenyl)-hexa-2,4-dienoate + Water ⇌ anthranilate + proton + 2-Oxopent-4-enoate in the cytoplasm. 2-Hydroxy-6-oxo-(2-aminophenyl)-hexa-2,4-dienoate benzoylhydrolase, encoded by G655_RS10350.
- 2-Hydroxy-6-oxo-octa-2,4-dienoate + Water ⇌ proton + 2-Oxopent-4-enoate + Propionate in the cytoplasm. 2-Hydroxy-6-oxo-octa-2,4-dienoate acylhydrolase, encoded by G655_RS10350.
- proton + 2,3,5-Trichloro-cis,cis-muconate ⇌ Hydrochloric Acid + 2,5-Dichloro-carboxymethylenebut-2-en-4-olide in the cytoplasm. 2-chloro-2,5-dihydro-5-oxofuran-2-acetate lyase, encoded by WP_003117193.1.
- 3-Chloro-cis,cis-muconate + proton ⇌ Hydrochloric Acid + 4-Carboxymethylenebut-2-en-4-olide in the cytoplasm. 3-Chloro-cis,cis-muconate cycloisomerisation, encoded by WP_003117193.1.
- Hydrochloric Acid + trans-2-Chlorodienelactone ⇌ 2,5-Dichloro-cis,cis-muconate + proton in the cytoplasm. 2,5-Dichloro-cis,cis-muconate synthase, encoded by WP_003117193.1.
- Dichloromethane + Water ⇌ 2 Hydrochloric Acid + formaldehyde in the cytoplasm. Dichloromethane chloride-lyase (chloride-hydrolysing), encoded by WP_019485235.1 or G655_RS27530 or G655_RS08785 or WP_015502956.1 or WP_003136034.1 or G655_RS27855 or G655_RS06160 or WP_015503836.1.
- formaldehyde + Mycothiol + Nicotinamide adenine dinucleotide ⇌ proton + Nicotinamide adenine dinucleotide - reduced + S-Formylmycothiol in the cytoplasm. formaldehyde:NAD+ oxidoreductase (mycothiol-formylating), encoded by WP_003111187.1 or WP_015502641.1 or G655_RS08270 or G655_RS09250.
- Cyclohexylamine + Water + O2 → Cyclohexanone + Hydrogen peroxide + Ammonium in the cytoplasm. Cyclohexylamine:oxygen oxidoreductase (deaminating), encoded by WP_003110247.1 or G655_RS21625.
- 6-Oxohexanoate + proton ⇌ Cyclohexan-1,2-dione + Water in the cytoplasm. cyclohexane-1,2-dione acylhydrolase (decyclizing), encoded by G655_RS15115 or WP_015503030.1 or G655_RS12740.
- Acetyl-CoA + Chloramphenicol ⇌ Chloramphenicol 3-acetate + Coenzyme A in the cytoplasm. Acetyl-CoA:chloramphenicol O3-acetyltransferase, encoded by G655_RS01975 or WP_003084535.1.
- Cyanohydrin ⇌ hydrogen cyanide + Ketone in the cytoplasm. Cyanohydrin benzaldehyde-lyase, encoded by WP_003091412.1 or WP_003138452.1.
- Cyclohexane + proton + Nicotinamide adenine dinucleotide - reduced + O2 → Cyclohexanol + Water + Nicotinamide adenine dinucleotide in the cytoplasm. Cyclohexane Reductase (NADH), encoded by WP_003090058.1.
- Water + 2,5-Pyrroledione ⇌ proton + Maleamate in the cytoplasm. cyclic-imide amidohydrolase (decyclicizing), encoded by G655_RS02235.
- cis-2-Chlorodienelactone ⇌ trans-2-Chlorodienelactone in the cytoplasm. cis-2-Chloro-4-carboxymethylenebut-2-en-1,4-olide cis-trans-isomerase, encoded by WP_015503031.1 or WP_003109561.1 or G655_RS12730 or G655_RS15120.
- proton + Nicotinamide adenine dinucleotide phosphate - reduced + O2 + Parachlorophenol → 4-Chlorocatechol + Water + Nicotinamide adenine dinucleotide phosphate in the cytoplasm. 4-chlorophenol,NADPH:oxygen oxidoreductase (6-hydroxylating), encoded by G655_RS17575 or G655_RS14670.
- cis-3-Chloro-2-propene-1-ol + Nicotinamide adenine dinucleotide ⇌ cis-3-Chloroallyl aldehyde + proton + Nicotinamide adenine dinucleotide - reduced in the cytoplasm. cis-3-Chloro-2-propene-1-ol:NAD+ oxidoreductase, encoded by G655_RS13720 or G655_RS19540 or G655_RS27415 or G655_RS28650 or WP_009314468.1 or G655_RS14035 or WP_015502922.1 or G655_RS15200.
- 3,4-Dichloroaniline + Malonyl-CoA ⇌ N-(3,4-Dichlorophenyl)-malonamate + Coenzyme A in the cytoplasm. Malonyl-CoA:3,4-dichloroaniline N-malonyltransferase, encoded by G655_RS25575.
- 2,4-Dichlorophenol + proton + Nicotinamide adenine dinucleotide phosphate - reduced + O2 → 3,5-Dichlorocatechol + Water + Nicotinamide adenine dinucleotide phosphate in the cytoplasm. 2,4-dichlorophenol,NADPH:oxygen oxidoreductase(6-hydroxylating), encoded by G655_RS14670 or G655_RS17575.
- 2,4-Dihydroxyacetophenone + O2 ⇌ 4-hydroxybenzoate + Formate + 2 proton in the cytoplasm. 2,4-dihydroxyacetophenone oxidoreductase (C-C-bond-cleaving), encoded by WP_003093399.1 or G655_RS04235.
- 5,6-Dihydro-5-fluorouracil + Water ⇌ alpha-Fluoro-beta-ureidopropionic acid + proton in the cytoplasm. 5,6-dihydro-5-fluorouracil amidohydrolase, encoded by G655_RS04180 or G655_RS20470.
- 5-Deoxy-5-fluorocytidine + Water + proton ⇌ 5-Deoxy-5-fluorouridine + Ammonium in the cytoplasm. 5-deoxy-5-fluorocytidine aminohydrolase, encoded by G655_RS16230.
- 2-Fluoro-cis,cis-muconate + proton ⇌ 5-Fluoromuconolactone in the cytoplasm. 5-fluoromuconolactone lyase (decyclizing), encoded by WP_003117193.1.
- 5-Fluorouracil + proton + 5-Phospho-alpha-D-ribose 1-diphosphate ⇌ 5-Fluorouridine monophosphate + Diphosphate in the cytoplasm. 5-fluorouridine monophosphate:diphosphate phospho-alpha-D-ribosyl-transferase, encoded by G655_RS09295 or WP_003129066.1 or WP_003091383.1.
- ATP + Guanidinoethyl methyl phosphate ⇌ ADP + proton + N-Phosphoguanidinoethyl methyl phosphate in the cytoplasm. ATP:guanidinoethyyl-methyl-phosphate phosphotransferase, encoded by G655_RS27695.
- Chloral Hydrate + proton + Nicotinamide adenine dinucleotide - reduced → Trichloroethanol + Water + Nicotinamide adenine dinucleotide in the cytoplasm. Trichloroethanol:NAD+ Oxidoreductase (EC 1.1.1.1), encoded by G655_RS28650 or WP_009314468.1 or G655_RS14035 or WP_015502922.1 or G655_RS15200 or G655_RS13720 or G655_RS19540 or G655_RS27415.
- 2-Hydroxy-4-hydroxymethyl-benzaldehyde + Water + Nicotinamide adenine dinucleotide ⇌ 4-Hydroxymethylsalicylate + 2 proton + Nicotinamide adenine dinucleotide - reduced in the cytoplasm. 4-Hydroxymethylsalicylaldehyde: NAD+ Oxidoreductase, encoded by WP_003111187.1 or WP_015502641.1 or G655_RS08270 or G655_RS09250.
- 1-Hydroxy-2-naphthaldehyde + Water + Nicotinamide adenine dinucleotide ⇌ 1-Hydroxy-2-naphthoate + 2 proton + Nicotinamide adenine dinucleotide - reduced in the cytoplasm. 1-Hydroxy-2-naphthaldehyde: NAD+ Oxidoreductase, encoded by G655_RS08270 or WP_015502641.1 or WP_003111187.1 or G655_RS09250.
- 6-Oxo-2-hydroxycyclohexane-1-carboxyl-CoA + Water ⇌ 3-Hydroxypimelyl-CoA + proton in the cytoplasm. 2-hydroxy-6-oxocyclohexane-1-carbonyl-CoA hydrolase (decyclizing), encoded by G655_RS06695 or WP_003109330.1.
- 6-Ketoxycyclohex-1-ene-1-carboxyl-CoA + 2 Water ⇌ 3-Hydroxypimelyl-CoA + proton in the cytoplasm. 6-oxocyclohex-1-ene-1-carbonyl-CoA hydrolase (decyclizing), encoded by G655_RS10350.
- 4-Hydroxy-5-phenyltetrahydro-1,3-oxazin-2-one + Nicotinamide adenine dinucleotide ⇌ 5-Phenyl-1,3-oxazinane-2,4-dione + proton + Nicotinamide adenine dinucleotide - reduced in the cytoplasm. 4-hydroxy-5-phenyltetrahydro-1,3-oxazin-2-one:NAD+ oxidoreductase, encoded by G655_RS28650 or G655_RS14035 or WP_009314468.1 or WP_015502922.1 or G655_RS15200 or G655_RS13720 or G655_RS19540 or G655_RS27415.
- 3-Isopropylbut-3-enoyl-CoA + Water ⇌ 3-Isopropylbut-3-enoic acid + Coenzyme A + 2 proton in the cytoplasm. 3-Isopropylbut-3-enoyl-CoA thioesterase, encoded by G655_RS06695 or WP_003109330.1.
- Isopenicillin N ⇌ Penicillin N in the cytoplasm. Isopenicillin N epimerase, encoded by WP_015503271.1.
- 4-Isopropenyl-2-ketocyclohexane-1-carboxyl-CoA + Water ⇌ 3-Isopropenylpimelyl-CoA + proton in the cytoplasm. 4-Isopropenyl-2-oxy-cyclohexanecarboxyl-CoA Hydrolase, encoded by G655_RS10350.
- 2-Oxocyclohexane-1-carbonyl-CoA + Water ⇌ 2 proton + Pimeloyl-CoA in the cytoplasm. 2-Ketocyclohexane-1-carboxyl-CoA Hydrolase, encoded by G655_RS06695 or WP_003109330.1.
- ATP + Deoxy-5-methylcytidylate ⇌ 5-Methyldeoxycytidine diphosphate + ADP in the cytoplasm. ATP:5-methyldeoxycytidine-5-phosphate phosphotransferase, encoded by WP_003092391.1.
- 2 Water + 2 proton + Methylenediurea ⇌ Carbon dioxide + N-(Hydroxymethyl)urea + 2 Ammonium in the cytoplasm. Methylenediurea aminohydrolase, encoded by G655_RS17690 or WP_003110786.1.
- Water + Methylenediurea ⇌ N-(Carboxyaminomethyl)urea + Ammonium in the cytoplasm. Methylenediurea aminohydrolase, encoded by WP_003110786.1 or G655_RS17690.
- Water + 2-Hydroxy-3-methylbenzaldehyde + Nicotinamide adenine dinucleotide ⇌ 3-Methylsalicylate + 2 proton + Nicotinamide adenine dinucleotide - reduced in the cytoplasm. 3-Methylsalicylaldehyde: NAD+ Oxidoreductase, encoded by G655_RS09250 or G655_RS08270 or WP_003111187.1 or WP_015502641.1.
- proton + Nicotinamide adenine dinucleotide phosphate - reduced + Narbomycin + O2 → Water + Nicotinamide adenine dinucleotide phosphate + Pikromycin in the cytoplasm. narbomycin,reduced ferredoxin:oxygen oxidoreductase (pikromycin-forming), encoded by WP_003112685.1.
- 1-Naphthaldehyde + Water + Nicotinamide adenine dinucleotide ⇌ alpha-Naphthoic acid + 2 proton + Nicotinamide adenine dinucleotide - reduced in the cytoplasm. 1-Naphthaldehyde: NAD+ Oxidoreductase, encoded by G655_RS09250 or G655_RS08270 or WP_003111187.1 or WP_015502641.1.
- 2-Naphthaldehyde + Water + Nicotinamide adenine dinucleotide ⇌ beta-Naphthoic acid + 2 proton + Nicotinamide adenine dinucleotide - reduced in the cytoplasm. 2-Naphthaldehyde: NAD+ Oxidoreductase, encoded by G655_RS09250 or WP_003111187.1 or WP_015502641.1 or G655_RS08270.
- 4-Nitroquinoline 1-oxide + 2 proton + 2 Nicotinamide adenine dinucleotide - reduced ⇌ 4-Hydroxyaminoquinoline N-oxide + Water + 2 Nicotinamide adenine dinucleotide in the cytoplasm. NADH:4-nitroquinoline-N-oxide oxidoreductase, encoded by G655_RS07805.
- 4-Nitroquinoline 1-oxide + 2 proton + 2 Nicotinamide adenine dinucleotide phosphate - reduced ⇌ 4-Hydroxyaminoquinoline N-oxide + Water + 2 Nicotinamide adenine dinucleotide phosphate in the cytoplasm. NADPH:4-nitroquinoline-N-oxide oxidoreductase, encoded by G655_RS07805.
- 6-Oxo-2-hydroxy-7-(4-chlorophenyl)-3,8,8-trichloroocta-2E,4E,7E- trienoate + Water ⇌ 2-(4-Chlorophenyl)-3,3-dichloropropenoate + proton + 2-Hydroxy-3-chloropenta-2,4-dienoate in the cytoplasm. 6-Oxo-2-hydroxy-7-(4-chlorophenyl)-3,8,8-trichloroocta-2E,4E,7E-trienoate hydrolase, encoded by G655_RS10350.
- Water + Penicillin ⇌ proton + Penicilloic acid in the cytoplasm. Penicillin hydrolase, encoded by G655_RS04180 or G655_RS20470.
- Water + Pentanamide ⇌ Valeric Acid + Ammonium in the cytoplasm. Pentanamide amidohydrolase, encoded by WP_003139592.1 or WP_009315904.1.
- Water + Penicillin G → Benzylpenicilloic acid + proton in the cytoplasm. Penicillin G Hydrolase, encoded by G655_RS20470 or G655_RS04180.
- Water + Paraoxon ⇌ 4-nitrophenolate + Diethylphosphoric acid + proton in the cytoplasm. Paraoxon Hydrolase, encoded by G655_RS18660 or WP_015503245.1.
- Water + Parathion ⇌ 4-nitrophenolate + Diethylthiophosphoric acid + proton in the cytoplasm. Parathion Hydrolase, encoded by G655_RS18660 or WP_015503245.1.
- 2-Phenyl-1,3-propanediol monocarbamate + Nicotinamide adenine dinucleotide ⇌ 3-Carbamoyl-2-phenylpropionaldehyde + proton + Nicotinamide adenine dinucleotide - reduced in the cytoplasm. 2-phenyl-1,3-propanediol monocarbamate:NAD+ oxidoreductase, encoded by G655_RS14035 or WP_009314468.1 or G655_RS28650 or G655_RS15200 or WP_015502922.1 or G655_RS19540 or G655_RS13720 or G655_RS27415.
- Styrene oxide ⇌ phenylacetaldehyde in the cytoplasm. Styrene-oxide isomerase, encoded by WP_015502698.1.
- Nicotinamide adenine dinucleotide + trans-3-Chloro-2-propene-1-ol ⇌ proton + Nicotinamide adenine dinucleotide - reduced + trans-3-Chloroallyl aldehyde in the cytoplasm. trans-3-Chloro-2-propene-1-ol:NAD+ oxidoreductase, encoded by G655_RS27415 or G655_RS13720 or G655_RS19540 or WP_015502922.1 or G655_RS15200 or G655_RS28650 or G655_RS14035 or WP_009314468.1.
- 6-Thioinosine 5-monophosphate + Water + Nicotinamide adenine dinucleotide ⇌ 6-Thioxanthine 5-monophosphate + proton + Nicotinamide adenine dinucleotide - reduced in the cytoplasm. 6-thioinosine 5-monophosphate:NAD+ oxidoreductase, encoded by WP_003092702.1.
- ATP + Viomycin ⇌ ADP + proton + O-Phosphoviomycin in the cytoplasm. ATP:viomycin O-phosphotransferase, encoded by WP_003092226.1 or G655_RS06820.

Genes: WP_003090058.1, G655_RS19540, G655_RS13720, G655_RS27415, G655_RS14035, WP_009314468.1, G655_RS28650, G655_RS15200, WP_015502922.1, WP_015502790.1, G655_RS26915, WP_003117997.1, G655_RS08270, WP_003111187.1, WP_015502641.1, G655_RS09250, WP_003117193.1, WP_003110247.1, G655_RS21625, G655_RS15115, WP_015503030.1, G655_RS12740, G655_RS01975, WP_003084535.1, WP_003091412.1, WP_003138452.1, G655_RS02235, WP_015503031.1, WP_003109561.1, G655_RS12730, G655_RS15120, G655_RS17575, G655_RS14670, G655_RS25575, WP_019485235.1, G655_RS27530, G655_RS08785, WP_015502956.1, WP_003136034.1, G655_RS27855, G655_RS06160, WP_015503836.1, WP_003093399.1, G655_RS04235, G655_RS04180, G655_RS20470, G655_RS16230, G655_RS09295, WP_003129066.1, WP_003091383.1, G655_RS27695, G655_RS10350, G655_RS06695, WP_003109330.1, WP_015503271.1, WP_003092391.1, G655_RS17690, WP_003110786.1, WP_003112685.1, G655_RS07805, WP_003139592.1, WP_009315904.1, G655_RS18660, WP_015503245.1, WP_015502698.1, WP_003092702.1, WP_003092226.1, G655_RS06820

Subsystem: Xenobiotics metabolism